# Cardiolipin Biosynthesis CL(a-13:0/21:0/a-21:0/a-25:0) (SMP0338832)

Organism: Mus musculus
Category: Metabolite Pathway / Metabolic

## Summary
Cardiolipin (CL) is an important component of the inner mitochondrial membrane where it constitutes about 20% of the total lipid composition. It is essential for the optimal function of numerous enzymes that are involved in mitochondrial energy metabolism (Wikipedia). Cardiolipin biosynthesis occurs mainly in the mitochondria, but there also exists an alternative synthesis route for CDP-diacylglycerol that takes place in the endoplasmic reticulum. This second route may supplement this pathway. All membrane-localized enzymes are coloured dark green in the image. First, dihydroxyacetone phosphate (or glycerone phosphate) from glycolysis is used by the cytosolic enzyme glycerol-3-phosphate dehydrogenase [NAD(+)] to synthesize sn-glycerol 3-phosphate. Second, the mitochondrial outer membrane enzyme glycerol-3-phosphate acyltransferase esterifies an acyl-group to the sn-1 position of sn-glycerol 3-phosphate to form 1-acyl-sn-glycerol 3-phosphate (lysophosphatidic acid or LPA). Third, the enzyme 1-acyl-sn-glycerol-3-phosphate acyltransferase converts LPA into phosphatidic acid (PA or 1,2-diacyl-sn-glycerol 3-phosphate) by esterifying an acyl-group to the sn-2 position of the glycerol backbone. PA is then transferred to the inner mitochondrial membrane to continue cardiolipin synthesis. Fourth, magnesium-dependent phosphatidate cytidylyltransferase catalyzes the conversion of PA into CDP-diacylglycerol. Fifth, CDP-diacylglycerol--glycerol-3-phosphate 3-phosphatidyltransferase synthesizes phosphatidylglycerophosphate (PGP). Sixth, phosphatidylglycerophosphatase and protein-tyrosine phosphatase dephosphorylates PGP to form phosphatidylglycerol (PG). Last, cardiolipin synthase catalyzes the synthesis of cardiolipin by transferring a phosphatidyl group from a second CDP-diacylglycerol to PG. It requires a divalent metal cation cofactor.

## References
PMID 3027100, PMID 3755721, PMID 3015943, PMID 1721057, PMID 16682971, PMID 16141072